blankName (saracardoso/Metabolic_Models): Formation and hydrolysis of cholesterol esters
Organism: Homo sapiens
173 reactions and 4 genes.

- cholesterol-ester-laur + H2O => cholesterol + H+ + lauric acid in the lysosome. MAR03538 (EC 3.1.1.13), encoded by LIPA or CEL. Closed in the default model.
- cholesterol-ester-tridec + H2O => cholesterol + H+ + tridecylic acid in the lysosome. MAR03539 (EC 3.1.1.13), encoded by LIPA or CEL. Closed in the default model.
- cholesterol-ester-myrist + H2O => cholesterol + H+ + myristic acid in the lysosome. MAR03540 (EC 3.1.1.13), encoded by LIPA or CEL. Closed in the default model.
- cholesterol-ester-9-tetrade + H2O => (9E)-tetradecenoic acid + cholesterol + H+ in the lysosome. MAR03541 (EC 3.1.1.13), encoded by LIPA or CEL. Closed in the default model.
- cholesterol-ester-7-tetrade + H2O => (7Z)-tetradecenoic acid + cholesterol + H+ in the lysosome. MAR03542 (EC 3.1.1.13), encoded by LIPA or CEL. Closed in the default model.
- cholesterol-ester-5-tetra + H2O => cholesterol + H+ + physeteric acid in the lysosome. MAR03543 (EC 3.1.1.13), encoded by LIPA or CEL. Closed in the default model.
- cholesterol-ester-penta + H2O => cholesterol + H+ + pentadecylic acid in the lysosome. MAR03544 (EC 3.1.1.13), encoded by LIPA or CEL. Closed in the default model.
- cholesterol-ester-palm + H2O => cholesterol + H+ + palmitate in the lysosome. MAR03545 (EC 3.1.1.13), encoded by LIPA or CEL. PMID 11230747, 8112342. Closed in the default model.
- cholesterol-ester-7-hexa + H2O => 7-palmitoleic acid + cholesterol + H+ in the lysosome. MAR03546 (EC 3.1.1.13), encoded by LIPA or CEL. Closed in the default model.
- cholesterol-ester-palmn + H2O => cholesterol + H+ + palmitolate in the lysosome. MAR03547 (EC 3.1.1.13), encoded by LIPA or CEL. Closed in the default model.
- cholesterol-ester-hepta + H2O => cholesterol + H+ + margaric acid in the lysosome. MAR03548 (EC 3.1.1.13), encoded by LIPA or CEL. Closed in the default model.
- cholesterol-ester-10-hepta + H2O => (10Z)-heptadecenoic acid + cholesterol + H+ in the lysosome. MAR03549 (EC 3.1.1.13), encoded by LIPA or CEL. Closed in the default model.
- cholesterol-ester-9-heptade + H2O => 9-heptadecylenic acid + cholesterol + H+ in the lysosome. MAR03550 (EC 3.1.1.13), encoded by LIPA or CEL. Closed in the default model.
- cholesterol-ester-stea + H2O => cholesterol + H+ + stearate in the lysosome. MAR03551 (EC 3.1.1.13), encoded by LIPA or CEL. PMID 11230747, 8112342. Closed in the default model.
- cholesterol-ester-ol + H2O => cholesterol + H+ + oleate in the lysosome. MAR03552 (EC 3.1.1.13), encoded by LIPA or CEL. PMID 11230747, 8112342. Closed in the default model.
- cholesterol-ester-13-octade + H2O => (13Z)-octadecenoic acid + cholesterol + H+ in the lysosome. MAR03553 (EC 3.1.1.13), encoded by LIPA or CEL. Closed in the default model.
- cholesterol-ester-cis-vac + H2O => cholesterol + cis-vaccenic acid + H+ in the lysosome. MAR03554 (EC 3.1.1.13), encoded by LIPA or CEL. Closed in the default model.
- cholesterol-ester-9-octa + H2O => cholesterol + elaidate + H+ in the lysosome. MAR03555 (EC 3.1.1.13), encoded by LIPA or CEL. Closed in the default model.
- cholesterol-ester-7-octade + H2O => (7Z)-octadecenoic acid + cholesterol + H+ in the lysosome. MAR03556 (EC 3.1.1.13), encoded by LIPA or CEL. Closed in the default model.
- cholesterol-ester-6,9-octa + H2O => (6Z,9Z)-octadecadienoic acid + cholesterol + H+ in the lysosome. MAR03557 (EC 3.1.1.13), encoded by LIPA or CEL. Closed in the default model.
- cholesterol-ester-nanode + H2O => cholesterol + H+ + nonadecylic acid in the lysosome. MAR03558 (EC 3.1.1.13), encoded by LIPA or CEL. Closed in the default model.
- cholesterol-ester-eico + H2O => cholesterol + eicosanoate + H+ in the lysosome. MAR03559 (EC 3.1.1.13), encoded by LIPA or CEL. Closed in the default model.
- cholesterol-ester-13-eicose + H2O => (13Z)-eicosenoic acid + cholesterol + H+ in the lysosome. MAR03560 (EC 3.1.1.13), encoded by LIPA or CEL. Closed in the default model.
- cholesterol-ester-11-eico + H2O => cholesterol + cis-gondoic acid + H+ in the lysosome. MAR03561 (EC 3.1.1.13), encoded by LIPA or CEL. Closed in the default model.
- cholesterol-ester-9-eicose + H2O => 9-eicosenoic acid + cholesterol + H+ in the lysosome. MAR03562 (EC 3.1.1.13), encoded by LIPA or CEL. Closed in the default model.
- cholesterol-ester-8,11-eico + H2O => 8,11-eicosadienoic acid + cholesterol + H+ in the lysosome. MAR03563 (EC 3.1.1.13), encoded by LIPA or CEL. Closed in the default model.
- cholesterol-ester-5,8,11-eico + H2O => cholesterol + H+ + mead acid in the lysosome. MAR03564 (EC 3.1.1.13), encoded by LIPA or CEL. Closed in the default model.
- cholesterol-ester-heneico + H2O => cholesterol + H+ + henicosanoic acid in the lysosome. MAR03565 (EC 3.1.1.13), encoded by LIPA or CEL. Closed in the default model.
- cholesterol-ester-docosa + H2O => behenic acid + cholesterol + H+ in the lysosome. MAR03566 (EC 3.1.1.13), encoded by LIPA or CEL. Closed in the default model.
- cholesterol-ester-13-docose + H2O => cholesterol + cis-erucic acid + H+ in the lysosome. MAR03567 (EC 3.1.1.13), encoded by LIPA or CEL. Closed in the default model.
- cholesterol-ester-11-docose + H2O => cholesterol + cis-cetoleic acid + H+ in the lysosome. MAR03568 (EC 3.1.1.13), encoded by LIPA or CEL. Closed in the default model.
- cholesterol-ester-trico + H2O => cholesterol + H+ + tricosanoic acid in the lysosome. MAR03569 (EC 3.1.1.13), encoded by LIPA or CEL. Closed in the default model.
- cholesterol-ester-tetraco + H2O => cholesterol + H+ + lignocerate in the lysosome. MAR03570 (EC 3.1.1.13), encoded by LIPA or CEL. Closed in the default model.
- cholesterol-ester-15-tetra + H2O => cholesterol + H+ + nervonic acid in the lysosome. MAR03571 (EC 3.1.1.13), encoded by LIPA or CEL. Closed in the default model.
- cholesterol-ester-hexacosa + H2O => cerotic acid + cholesterol + H+ in the lysosome. MAR03572 (EC 3.1.1.13), encoded by LIPA or CEL. Closed in the default model.
- cholesterol-ester-hexecose + H2O => cholesterol + H+ + ximenic acid in the lysosome. MAR03573 (EC 3.1.1.13), encoded by LIPA or CEL. Closed in the default model.
- cholesterol-ester-linolen + H2O => cholesterol + H+ + linolenate in the lysosome. MAR03574 (EC 3.1.1.13), encoded by LIPA or CEL. Closed in the default model.
- cholesterol-ester-6,9,12,15-octa + H2O => cholesterol + H+ + stearidonic acid in the lysosome. MAR03575 (EC 3.1.1.13), encoded by LIPA or CEL. Closed in the default model.
- cholesterol-ester-8,11,14,17-eico + H2O => cholesterol + H+ + omega-3-arachidonic acid in the lysosome. MAR03576 (EC 3.1.1.13), encoded by LIPA or CEL. Closed in the default model.
- cholesterol-ester-5,8,11,14,17-eico + H2O => cholesterol + EPA + H+ in the lysosome. MAR03577 (EC 3.1.1.13), encoded by LIPA or CEL. Closed in the default model.
- cholesterol-ester-7,10,13,16,19-docosa + H2O => cholesterol + DPA + H+ in the lysosome. MAR03578 (EC 3.1.1.13), encoded by LIPA or CEL. Closed in the default model.
- cholesterol-ester-9,12,15,18,21-tetra + H2O => (9Z,12Z,15Z,18Z,21Z)-TPA + cholesterol + H+ in the lysosome. MAR03579 (EC 3.1.1.13), encoded by LIPA or CEL. Closed in the default model.
- cholesterol-ester-6,9,12,15,18,21-tetra + H2O => (6Z,9Z,12Z,15Z,18Z,21Z)-THA + cholesterol + H+ in the lysosome. MAR03580 (EC 3.1.1.13), encoded by LIPA or CEL. Closed in the default model.
- cholesterol-ester-4,7,10,13,16,19-doco + H2O => cholesterol + DHA + H+ in the lysosome. MAR03581 (EC 3.1.1.13), encoded by LIPA or CEL. Closed in the default model.
- cholesterol-ester-11,14,17-eico + H2O => (11Z,14Z,17Z)-eicosatrienoic acid + cholesterol + H+ in the lysosome. MAR03582 (EC 3.1.1.13), encoded by LIPA or CEL. Closed in the default model.
- cholesterol-ester-13,16,19-doco + H2O => 13,16,19-docosatrienoic acid + cholesterol + H+ in the lysosome. MAR03583 (EC 3.1.1.13), encoded by LIPA or CEL. Closed in the default model.
- cholesterol-ester-10,13,16,19-docosa + H2O => 10,13,16,19-docosatetraenoic acid + cholesterol + H+ in the lysosome. MAR03584 (EC 3.1.1.13), encoded by LIPA or CEL. Closed in the default model.
- cholesterol-ester-12,15,18,21-tetracosa + H2O => 12,15,18,21-tetracosatetraenoic acid + cholesterol + H+ in the lysosome. MAR03585 (EC 3.1.1.13), encoded by LIPA or CEL. Closed in the default model.
- cholesterol-ester-lin + H2O => cholesterol + H+ + linoleate in the lysosome. MAR03586 (EC 3.1.1.13), encoded by LIPA or CEL. PMID 11230747, 8112342. Closed in the default model.
- cholesterol-ester-gamma-lin + H2O => cholesterol + gamma-linolenate + H+ in the lysosome. MAR03587 (EC 3.1.1.13), encoded by LIPA or CEL. Closed in the default model.
- cholesterol-ester-dihomo-gamma + H2O => cholesterol + dihomo-gamma-linolenate + H+ in the lysosome. MAR03588 (EC 3.1.1.13), encoded by LIPA or CEL. Closed in the default model.
- cholesterol-ester-arach + H2O => arachidonate + cholesterol + H+ in the lysosome. MAR03589 (EC 3.1.1.13), encoded by LIPA or CEL. PMID 11230747, 8112342. Closed in the default model.
- cholesterol-ester-7,10,13,16-docosa + H2O => adrenic acid + cholesterol + H+ in the lysosome. MAR03590 (EC 3.1.1.13), encoded by LIPA or CEL. Closed in the default model.
- cholesterol-ester-9,12,15,18-tetraco + H2O => (9Z,12Z,15Z,18Z)-TTA + cholesterol + H+ in the lysosome. MAR03591 (EC 3.1.1.13), encoded by LIPA or CEL. Closed in the default model.
- cholesterol-ester-6,9,12,15,18-tetraco + H2O => (6Z,9Z,12Z,15Z,18Z)-TPA + cholesterol + H+ in the lysosome. MAR03592 (EC 3.1.1.13), encoded by LIPA or CEL. Closed in the default model.
- cholesterol-ester-4,7,10,13,16-docosa + H2O => (4Z,7Z,10Z,13Z,16Z)-DPA + cholesterol + H+ in the lysosome. MAR03593 (EC 3.1.1.13), encoded by LIPA or CEL. Closed in the default model.
- cholesterol-ester-11,14-eicosa + H2O => (11Z,14Z)-eicosadienoic acid + cholesterol + H+ in the lysosome. MAR03594 (EC 3.1.1.13), encoded by LIPA or CEL. Closed in the default model.
- cholesterol-ester-13,16-docosa + H2O => (13Z,16Z)-docosadienoic acid + cholesterol + H+ in the lysosome. MAR03595 (EC 3.1.1.13), encoded by LIPA or CEL. Closed in the default model.
- cholesterol-ester-10,13,16-docosa + H2O => 10,13,16-docosatriynoic acid + cholesterol + H+ in the lysosome. MAR03596 (EC 3.1.1.13), encoded by LIPA or CEL. Closed in the default model.
- cholesterol + lauroyl-CoA => cholesterol-ester-laur + CoA in the endoplasmic reticulum. MAR03625 (EC 2.3.1.26), encoded by SOAT1 or SOAT2.
- cholesterol-ester-laur + H2O => cholesterol + H+ + lauric acid in the endoplasmic reticulum. MAR03684 (EC 3.1.1.13), encoded by LIPA or CEL. Closed in the default model.
- cholesterol + tridecanoyl-CoA => cholesterol-ester-tridec + CoA in the endoplasmic reticulum. MAR03626 (EC 2.3.1.26), encoded by SOAT1 or SOAT2.
- cholesterol-ester-tridec + H2O => cholesterol + H+ + tridecylic acid in the endoplasmic reticulum. MAR03685 (EC 3.1.1.13), encoded by LIPA or CEL. Closed in the default model.
- cholesterol + myristoyl-CoA => cholesterol-ester-myrist + CoA in the endoplasmic reticulum. MAR03627 (EC 2.3.1.26), encoded by SOAT1 or SOAT2.
- cholesterol-ester-myrist + H2O => cholesterol + H+ + myristic acid in the endoplasmic reticulum. MAR03686 (EC 3.1.1.13), encoded by LIPA or CEL. Closed in the default model.
- (9E)-tetradecenoyl-CoA + cholesterol => cholesterol-ester-9-tetrade + CoA in the endoplasmic reticulum. MAR03628 (EC 2.3.1.26), encoded by SOAT1 or SOAT2.
- cholesterol-ester-9-tetrade + H2O => (9E)-tetradecenoic acid + cholesterol + H+ in the endoplasmic reticulum. MAR03687 (EC 3.1.1.13), encoded by LIPA or CEL. Closed in the default model.
- (7Z)-tetradecenoyl-CoA + cholesterol => cholesterol-ester-7-tetrade + CoA in the endoplasmic reticulum. MAR03629 (EC 2.3.1.26), encoded by SOAT1 or SOAT2.
- cholesterol-ester-7-tetrade + H2O => (7Z)-tetradecenoic acid + cholesterol + H+ in the endoplasmic reticulum. MAR03688 (EC 3.1.1.13), encoded by LIPA or CEL. Closed in the default model.
- 5-tetradecenoyl-CoA + cholesterol => cholesterol-ester-5-tetra + CoA in the endoplasmic reticulum. MAR03630 (EC 2.3.1.26), encoded by SOAT1 or SOAT2.
- cholesterol-ester-5-tetra + H2O => cholesterol + H+ + physeteric acid in the endoplasmic reticulum. MAR03689 (EC 3.1.1.13), encoded by LIPA or CEL. Closed in the default model.
- cholesterol + pentadecanoyl-CoA => cholesterol-ester-penta + CoA in the endoplasmic reticulum. MAR03631 (EC 2.3.1.26), encoded by SOAT1 or SOAT2.
- cholesterol-ester-penta + H2O => cholesterol + H+ + pentadecylic acid in the endoplasmic reticulum. MAR03690 (EC 3.1.1.13), encoded by LIPA or CEL. Closed in the default model.
- cholesterol + palmitoyl-CoA => cholesterol-ester-palm + CoA in the endoplasmic reticulum. MAR03632 (EC 2.3.1.26), encoded by SOAT1 or SOAT2. PMID 2760547, 7822296, 9242919.
- cholesterol-ester-palm + H2O => cholesterol + H+ + palmitate in the endoplasmic reticulum. MAR03691 (EC 3.1.1.13), encoded by LIPA or CEL. PMID 11230747, 8112342. Closed in the default model.
- 7-hexadecenoyl-CoA + cholesterol => cholesterol-ester-7-hexa + CoA in the endoplasmic reticulum. MAR03633 (EC 2.3.1.26), encoded by SOAT1 or SOAT2.
- cholesterol-ester-7-hexa + H2O => 7-palmitoleic acid + cholesterol + H+ in the endoplasmic reticulum. MAR03692 (EC 3.1.1.13), encoded by LIPA or CEL. Closed in the default model.
- cholesterol + palmitoleoyl-CoA => cholesterol-ester-palmn + CoA in the endoplasmic reticulum. MAR03634 (EC 2.3.1.26), encoded by SOAT1 or SOAT2. PMID 2760547, 7822296, 9242919.
- cholesterol-ester-palmn + H2O => cholesterol + H+ + palmitolate in the endoplasmic reticulum. MAR03693 (EC 3.1.1.13), encoded by LIPA or CEL. PMID 11230747, 8112342. Closed in the default model.
- cholesterol + heptadecanoyl-CoA => cholesterol-ester-hepta + CoA in the endoplasmic reticulum. MAR03635 (EC 2.3.1.26), encoded by SOAT1 or SOAT2.
- cholesterol-ester-hepta + H2O => cholesterol + H+ + margaric acid in the endoplasmic reticulum. MAR03694 (EC 3.1.1.13), encoded by LIPA or CEL. Closed in the default model.
- (10Z)-heptadecenoyl-CoA + cholesterol => cholesterol-ester-10-hepta + CoA in the endoplasmic reticulum. MAR03636 (EC 2.3.1.26), encoded by SOAT1 or SOAT2.
- cholesterol-ester-10-hepta + H2O => (10Z)-heptadecenoic acid + cholesterol + H+ in the endoplasmic reticulum. MAR03695 (EC 3.1.1.13), encoded by LIPA or CEL. Closed in the default model.
- 9-heptadecenoyl-CoA + cholesterol => cholesterol-ester-9-heptade + CoA in the endoplasmic reticulum. MAR03637 (EC 2.3.1.26), encoded by SOAT1 or SOAT2.
- cholesterol-ester-9-heptade + H2O => 9-heptadecylenic acid + cholesterol + H+ in the endoplasmic reticulum. MAR03696 (EC 3.1.1.13), encoded by LIPA or CEL. Closed in the default model.
- cholesterol + stearoyl-CoA => cholesterol-ester-stea + CoA in the endoplasmic reticulum. MAR03638 (EC 2.3.1.26), encoded by SOAT1 or SOAT2. PMID 2760547, 7822296, 9242919.
- cholesterol-ester-stea + H2O => cholesterol + H+ + stearate in the endoplasmic reticulum. MAR03697 (EC 3.1.1.13), encoded by LIPA or CEL. PMID 11230747, 8112342. Closed in the default model.
- (13Z)-octadecenoyl-CoA + cholesterol => cholesterol-ester-13-octade + CoA in the endoplasmic reticulum. MAR03639 (EC 2.3.1.26), encoded by SOAT1 or SOAT2.
- cholesterol-ester-13-octade + H2O => (13Z)-octadecenoic acid + cholesterol + H+ in the endoplasmic reticulum. MAR03698 (EC 3.1.1.13), encoded by LIPA or CEL. Closed in the default model.
- cholesterol + cis-vaccenoyl-CoA => cholesterol-ester-cis-vac + CoA in the endoplasmic reticulum. MAR03640 (EC 2.3.1.26), encoded by SOAT1 or SOAT2.
- cholesterol-ester-cis-vac + H2O => cholesterol + cis-vaccenic acid + H+ in the endoplasmic reticulum. MAR03699 (EC 3.1.1.13), encoded by LIPA or CEL. Closed in the default model.
- cholesterol + oleoyl-CoA => cholesterol-ester-ol + CoA in the endoplasmic reticulum. MAR03641 (EC 2.3.1.26), encoded by SOAT1 or SOAT2. PMID 2760547, 7822296, 9242919.
- cholesterol-ester-ol + H2O => cholesterol + H+ + oleate in the endoplasmic reticulum. MAR03700 (EC 3.1.1.13), encoded by LIPA or CEL. PMID 11230747, 8112342. Closed in the default model.
- (9E)-octadecenoyl-CoA + cholesterol => cholesterol-ester-9-octa + CoA in the endoplasmic reticulum. MAR03642 (EC 2.3.1.26), encoded by SOAT1 or SOAT2.
- cholesterol-ester-9-octa + H2O => cholesterol + elaidate + H+ in the endoplasmic reticulum. MAR03701 (EC 3.1.1.13), encoded by LIPA or CEL. Closed in the default model.
- (7Z)-octadecenoyl-CoA + cholesterol => cholesterol-ester-7-octade + CoA in the endoplasmic reticulum. MAR03643 (EC 2.3.1.26), encoded by SOAT1 or SOAT2.
- (6Z,9Z)-octadecadienoyl-CoA + cholesterol => cholesterol-ester-6,9-octa + CoA in the endoplasmic reticulum. MAR03644 (EC 2.3.1.26), encoded by SOAT1 or SOAT2.
- cholesterol-ester-6,9-octa + H2O => (6Z,9Z)-octadecadienoic acid + cholesterol + H+ in the endoplasmic reticulum. MAR03703 (EC 3.1.1.13), encoded by LIPA or CEL. Closed in the default model.
- cholesterol + nonadecanoyl-CoA => cholesterol-ester-nanode + CoA in the endoplasmic reticulum. MAR03645 (EC 2.3.1.26), encoded by SOAT1 or SOAT2.
- cholesterol-ester-nanode + H2O => cholesterol + H+ + nonadecylic acid in the endoplasmic reticulum. MAR03704 (EC 3.1.1.13), encoded by LIPA or CEL. Closed in the default model.
- cholesterol + eicosanoyl-CoA => cholesterol-ester-eico + CoA in the endoplasmic reticulum. MAR03646 (EC 2.3.1.26), encoded by SOAT1 or SOAT2.
- cholesterol-ester-eico + H2O => cholesterol + eicosanoate + H+ in the endoplasmic reticulum. MAR03705 (EC 3.1.1.13), encoded by LIPA or CEL. Closed in the default model.
- (13Z)-eicosenoyl-CoA + cholesterol => cholesterol-ester-13-eicose + CoA in the endoplasmic reticulum. MAR03647 (EC 2.3.1.26), encoded by SOAT1 or SOAT2.
- cholesterol-ester-13-eicose + H2O => (13Z)-eicosenoic acid + cholesterol + H+ in the endoplasmic reticulum. MAR03706 (EC 3.1.1.13), encoded by LIPA or CEL. Closed in the default model.
- (11Z)-eicosenoyl-CoA + cholesterol => cholesterol-ester-11-eico + CoA in the endoplasmic reticulum. MAR03648 (EC 2.3.1.26), encoded by SOAT1 or SOAT2.
- cholesterol-ester-11-eico + H2O => cholesterol + cis-gondoic acid + H+ in the endoplasmic reticulum. MAR03707 (EC 3.1.1.13), encoded by LIPA or CEL. Closed in the default model.
- 9-eicosenoyl-CoA + cholesterol => cholesterol-ester-9-eicose + CoA in the endoplasmic reticulum. MAR03649 (EC 2.3.1.26), encoded by SOAT1 or SOAT2.
- cholesterol-ester-9-eicose + H2O => 9-eicosenoic acid + cholesterol + H+ in the endoplasmic reticulum. MAR03708 (EC 3.1.1.13), encoded by LIPA or CEL. Closed in the default model.
- (8Z,11Z)-eicosadienoyl-CoA + cholesterol => cholesterol-ester-8,11-eico + CoA in the endoplasmic reticulum. MAR03650 (EC 2.3.1.26), encoded by SOAT1 or SOAT2.
- cholesterol-ester-8,11-eico + H2O => 8,11-eicosadienoic acid + cholesterol + H+ in the endoplasmic reticulum. MAR03709 (EC 3.1.1.13), encoded by LIPA or CEL. Closed in the default model.
- (5Z,8Z,11Z)-eicosatrienoyl-CoA + cholesterol => cholesterol-ester-5,8,11-eico + CoA in the endoplasmic reticulum. MAR03651 (EC 2.3.1.26), encoded by SOAT1 or SOAT2.
- cholesterol-ester-5,8,11-eico + H2O => cholesterol + H+ + mead acid in the endoplasmic reticulum. MAR03710 (EC 3.1.1.13), encoded by LIPA or CEL. Closed in the default model.
- cholesterol + heneicosanoyl-CoA => cholesterol-ester-heneico + CoA in the endoplasmic reticulum. MAR03652 (EC 2.3.1.26), encoded by SOAT1 or SOAT2.
- cholesterol-ester-heneico + H2O => cholesterol + H+ + henicosanoic acid in the endoplasmic reticulum. MAR03711 (EC 3.1.1.13), encoded by LIPA or CEL. Closed in the default model.
- cholesterol + docosanoyl-CoA => cholesterol-ester-docosa + CoA in the endoplasmic reticulum. MAR03653 (EC 2.3.1.26), encoded by SOAT1 or SOAT2.
- cholesterol-ester-docosa + H2O => behenic acid + cholesterol + H+ in the endoplasmic reticulum. MAR03712 (EC 3.1.1.13), encoded by LIPA or CEL. Closed in the default model.
- (13Z)-docosenoyl-CoA + cholesterol => cholesterol-ester-13-docose + CoA in the endoplasmic reticulum. MAR03654 (EC 2.3.1.26), encoded by SOAT1 or SOAT2.
- cholesterol-ester-13-docose + H2O => cholesterol + cis-erucic acid + H+ in the endoplasmic reticulum. MAR03713 (EC 3.1.1.13), encoded by LIPA or CEL. Closed in the default model.
- (11Z)-docosenoyl-CoA + cholesterol => cholesterol-ester-11-docose + CoA in the endoplasmic reticulum. MAR03655 (EC 2.3.1.26), encoded by SOAT1 or SOAT2.
- cholesterol-ester-11-docose + H2O => cholesterol + cis-cetoleic acid + H+ in the endoplasmic reticulum. MAR03714 (EC 3.1.1.13), encoded by LIPA or CEL. Closed in the default model.
- cholesterol + tricosanoyl-CoA => cholesterol-ester-trico + CoA in the endoplasmic reticulum. MAR03656 (EC 2.3.1.26), encoded by SOAT1 or SOAT2.
- cholesterol-ester-trico + H2O => cholesterol + H+ + tricosanoic acid in the endoplasmic reticulum. MAR03715 (EC 3.1.1.13), encoded by LIPA or CEL. Closed in the default model.
- cholesterol + tetracosanoyl-CoA => cholesterol-ester-tetraco + CoA in the endoplasmic reticulum. MAR03657 (EC 2.3.1.26), encoded by SOAT1 or SOAT2.
- cholesterol-ester-tetraco + H2O => cholesterol + H+ + lignocerate in the endoplasmic reticulum. MAR03716 (EC 3.1.1.13), encoded by LIPA or CEL. Closed in the default model.
- (15Z)-tetracosenoyl-CoA + cholesterol => cholesterol-ester-15-tetra + CoA in the endoplasmic reticulum. MAR03658 (EC 2.3.1.26), encoded by SOAT1 or SOAT2.
- cholesterol-ester-15-tetra + H2O => cholesterol + H+ + nervonic acid in the endoplasmic reticulum. MAR03717 (EC 3.1.1.13), encoded by LIPA or CEL. Closed in the default model.
- cholesterol + hexacosanoyl-CoA => cholesterol-ester-hexacosa + CoA in the endoplasmic reticulum. MAR03659 (EC 2.3.1.26), encoded by SOAT1 or SOAT2.
- cholesterol-ester-hexacosa + H2O => cerotic acid + cholesterol + H+ in the endoplasmic reticulum. MAR03718 (EC 3.1.1.13), encoded by LIPA or CEL. Closed in the default model.
- cholesterol + hexacosenoyl-CoA => cholesterol-ester-hexecose + CoA in the endoplasmic reticulum. MAR03660 (EC 2.3.1.26), encoded by SOAT1 or SOAT2.
- cholesterol-ester-hexecose + H2O => cholesterol + H+ + ximenic acid in the endoplasmic reticulum. MAR03719 (EC 3.1.1.13), encoded by LIPA or CEL. Closed in the default model.
- cholesterol + linolenoyl-CoA => cholesterol-ester-linolen + CoA in the endoplasmic reticulum. MAR03661 (EC 2.3.1.26), encoded by SOAT1 or SOAT2. PMID 2760547, 7822296, 9242919.
- cholesterol-ester-linolen + H2O => cholesterol + H+ + linolenate in the endoplasmic reticulum. MAR03720 (EC 3.1.1.13), encoded by LIPA or CEL. PMID 11230747, 8112342. Closed in the default model.
- (6Z,9Z,12Z,15Z)-octadecatetraenoyl-CoA + cholesterol => cholesterol-ester-6,9,12,15-octa + CoA in the endoplasmic reticulum. MAR03662 (EC 2.3.1.26), encoded by SOAT1 or SOAT2.
- cholesterol-ester-6,9,12,15-octa + H2O => cholesterol + H+ + stearidonic acid in the endoplasmic reticulum. MAR03721 (EC 3.1.1.13), encoded by LIPA or CEL. Closed in the default model.
- (8Z,11Z,14Z,17Z)-eicosatetraenoyl-CoA + cholesterol => cholesterol-ester-8,11,14,17-eico + CoA in the endoplasmic reticulum. MAR03663 (EC 2.3.1.26), encoded by SOAT1 or SOAT2.
- cholesterol-ester-8,11,14,17-eico + H2O => cholesterol + H+ + omega-3-arachidonic acid in the endoplasmic reticulum. MAR03722 (EC 3.1.1.13), encoded by LIPA or CEL. Closed in the default model.
- (5Z,8Z,11Z,14Z,17Z)-eicosapentaenoyl-CoA + cholesterol => cholesterol-ester-5,8,11,14,17-eico + CoA in the endoplasmic reticulum. MAR03664 (EC 2.3.1.26), encoded by SOAT1 or SOAT2.
- cholesterol-ester-5,8,11,14,17-eico + H2O => cholesterol + EPA + H+ in the endoplasmic reticulum. MAR03723 (EC 3.1.1.13), encoded by LIPA or CEL. Closed in the default model.
- (7Z,10Z,13Z,16Z,19Z)-docosapentaenoyl-CoA + cholesterol => cholesterol-ester-7,10,13,16,19-docosa + CoA in the endoplasmic reticulum. MAR03665 (EC 2.3.1.26), encoded by SOAT1 or SOAT2.
- cholesterol-ester-7,10,13,16,19-docosa + H2O => cholesterol + DPA + H+ in the endoplasmic reticulum. MAR03724 (EC 3.1.1.13), encoded by LIPA or CEL. Closed in the default model.
- (9Z,12Z,15Z,18Z,21Z)-tetracosapentaenoyl-CoA + cholesterol => cholesterol-ester-9,12,15,18,21-tetra + CoA in the endoplasmic reticulum. MAR03666 (EC 2.3.1.26), encoded by SOAT1 or SOAT2.
- cholesterol-ester-9,12,15,18,21-tetra + H2O => (9Z,12Z,15Z,18Z,21Z)-TPA + cholesterol + H+ in the endoplasmic reticulum. MAR03725 (EC 3.1.1.13), encoded by LIPA or CEL. Closed in the default model.
- (6Z,9Z,12Z,15Z,18Z,21Z)-tetracosahexaenoyl-CoA + cholesterol => cholesterol-ester-6,9,12,15,18,21-tetra + CoA in the endoplasmic reticulum. MAR03667 (EC 2.3.1.26), encoded by SOAT1 or SOAT2.
- cholesterol-ester-6,9,12,15,18,21-tetra + H2O => (6Z,9Z,12Z,15Z,18Z,21Z)-THA + cholesterol + H+ in the endoplasmic reticulum. MAR03726 (EC 3.1.1.13), encoded by LIPA or CEL. Closed in the default model.
- (4Z,7Z,10Z,13Z,16Z,19Z)-docosahexaenoyl-CoA + cholesterol => cholesterol-ester-4,7,10,13,16,19-doco + CoA in the endoplasmic reticulum. MAR03668 (EC 2.3.1.26), encoded by SOAT1 or SOAT2.
- cholesterol-ester-4,7,10,13,16,19-doco + H2O => cholesterol + DHA + H+ in the endoplasmic reticulum. MAR03727 (EC 3.1.1.13), encoded by LIPA or CEL. Closed in the default model.
- (11Z,14Z,17Z)-eicosatrienoyl-CoA + cholesterol => cholesterol-ester-11,14,17-eico + CoA in the endoplasmic reticulum. MAR03669 (EC 2.3.1.26), encoded by SOAT1 or SOAT2.
- cholesterol-ester-11,14,17-eico + H2O => (11Z,14Z,17Z)-eicosatrienoic acid + cholesterol + H+ in the endoplasmic reticulum. MAR03728 (EC 3.1.1.13), encoded by LIPA or CEL. Closed in the default model.
- 13,16,19-docosatrienoyl-CoA + cholesterol => cholesterol-ester-13,16,19-doco + CoA in the endoplasmic reticulum. MAR03670 (EC 2.3.1.26), encoded by SOAT1 or SOAT2.
- cholesterol-ester-13,16,19-doco + H2O => 13,16,19-docosatrienoic acid + cholesterol + H+ in the endoplasmic reticulum. MAR03729 (EC 3.1.1.13), encoded by LIPA or CEL. Closed in the default model.
- 10,13,16,19-docosatetraenoyl-CoA + cholesterol => cholesterol-ester-10,13,16,19-docosa + CoA in the endoplasmic reticulum. MAR03671 (EC 2.3.1.26), encoded by SOAT1 or SOAT2.
- 12,15,18,21-tetracosatetraenoyl-CoA + cholesterol => cholesterol-ester-12,15,18,21-tetracosa + CoA in the endoplasmic reticulum. MAR03672 (EC 2.3.1.26), encoded by SOAT1 or SOAT2.
- cholesterol + linoleoyl-CoA => cholesterol-ester-lin + CoA in the endoplasmic reticulum. MAR03673 (EC 2.3.1.26), encoded by SOAT1 or SOAT2. PMID 2760547, 7822296, 9242919.
- cholesterol-ester-lin + H2O => cholesterol + H+ + linoleate in the endoplasmic reticulum. MAR03732 (EC 3.1.1.13), encoded by LIPA or CEL. PMID 11230747, 8112342. Closed in the default model.
- cholesterol + gamma-linolenoyl-CoA => cholesterol-ester-gamma-lin + CoA in the endoplasmic reticulum. MAR03674 (EC 2.3.1.26), encoded by SOAT1 or SOAT2. PMID 2760547, 7822296, 9242919.
- cholesterol-ester-gamma-lin + H2O => cholesterol + gamma-linolenate + H+ in the endoplasmic reticulum. MAR03733 (EC 3.1.1.13), encoded by LIPA or CEL. PMID 11230747, 8112342. Closed in the default model.
- cholesterol + dihomo-gamma-linolenoyl-CoA => cholesterol-ester-dihomo-gamma + CoA in the endoplasmic reticulum. MAR03675 (EC 2.3.1.26), encoded by SOAT1 or SOAT2.
- cholesterol-ester-dihomo-gamma + H2O => cholesterol + dihomo-gamma-linolenate + H+ in the endoplasmic reticulum. MAR03734 (EC 3.1.1.13), encoded by LIPA or CEL. Closed in the default model.
- arachidonyl-CoA + cholesterol => cholesterol-ester-arach + CoA in the endoplasmic reticulum. MAR03676 (EC 2.3.1.26), encoded by SOAT1 or SOAT2. PMID 2760547, 7822296, 9242919.
- cholesterol-ester-arach + H2O => arachidonate + cholesterol + H+ in the endoplasmic reticulum. MAR03735 (EC 3.1.1.13), encoded by LIPA or CEL. PMID 11230747, 8112342. Closed in the default model.
- (7Z,10Z,13Z,16Z)-docosatetraenoyl-CoA + cholesterol => cholesterol-ester-7,10,13,16-docosa + CoA in the endoplasmic reticulum. MAR03677 (EC 2.3.1.26), encoded by SOAT1 or SOAT2.
- cholesterol-ester-7,10,13,16-docosa + H2O => adrenic acid + cholesterol + H+ in the endoplasmic reticulum. MAR03736 (EC 3.1.1.13), encoded by LIPA or CEL. Closed in the default model.
- (9Z,12Z,15Z,18Z)-tetracosatetraenoyl-CoA + cholesterol => cholesterol-ester-9,12,15,18-tetraco + CoA in the endoplasmic reticulum. MAR03678 (EC 2.3.1.26), encoded by SOAT1 or SOAT2.
- cholesterol-ester-9,12,15,18-tetraco + H2O => (9Z,12Z,15Z,18Z)-TTA + cholesterol + H+ in the endoplasmic reticulum. MAR03737 (EC 3.1.1.13), encoded by LIPA or CEL. Closed in the default model.
- (6Z,9Z,12Z,15Z,18Z)-tetracosapentaenoyl-CoA + cholesterol => cholesterol-ester-6,9,12,15,18-tetraco + CoA in the endoplasmic reticulum. MAR03679 (EC 2.3.1.26), encoded by SOAT1 or SOAT2.
- cholesterol-ester-6,9,12,15,18-tetraco + H2O => (6Z,9Z,12Z,15Z,18Z)-TPA + cholesterol + H+ in the endoplasmic reticulum. MAR03738 (EC 3.1.1.13), encoded by LIPA or CEL. Closed in the default model.
- (4Z,7Z,10Z,13Z,16Z)-docosapentaenoyl-CoA + cholesterol => cholesterol-ester-4,7,10,13,16-docosa + CoA in the endoplasmic reticulum. MAR03680 (EC 2.3.1.26), encoded by SOAT1 or SOAT2.
- cholesterol-ester-4,7,10,13,16-docosa + H2O => (4Z,7Z,10Z,13Z,16Z)-DPA + cholesterol + H+ in the endoplasmic reticulum. MAR03739 (EC 3.1.1.13), encoded by LIPA or CEL. Closed in the default model.
- (11Z,14Z)-eicosadienoyl-CoA + cholesterol => cholesterol-ester-11,14-eicosa + CoA in the endoplasmic reticulum. MAR03681 (EC 2.3.1.26), encoded by SOAT1 or SOAT2.
- cholesterol-ester-11,14-eicosa + H2O => (11Z,14Z)-eicosadienoic acid + cholesterol + H+ in the endoplasmic reticulum. MAR03740 (EC 3.1.1.13), encoded by LIPA or CEL. Closed in the default model.
- (13Z,16Z)-docosadienoyl-CoA + cholesterol => cholesterol-ester-13,16-docosa + CoA in the endoplasmic reticulum. MAR03682 (EC 2.3.1.26), encoded by SOAT1 or SOAT2.
- cholesterol-ester-13,16-docosa + H2O => (13Z,16Z)-docosadienoic acid + cholesterol + H+ in the endoplasmic reticulum. MAR03741 (EC 3.1.1.13), encoded by LIPA or CEL. Closed in the default model.
- 10,13,16-docosatrienoyl-CoA + cholesterol => cholesterol-ester-10,13,16-docosa + CoA in the endoplasmic reticulum. MAR03683 (EC 2.3.1.26), encoded by SOAT1 or SOAT2.

Genes: LIPA, CEL, SOAT1, SOAT2